Methane metabolism in an organism or community that the file does not name
Subsystem of Bacteroidota (hariszaf/metabolic_toy_model), a genome-scale metabolic model of an organism or community that the file does not name. It holds 4 reactions and 4 genes.
The model file names no subsystems; reactions are grouped by the subsystem or pathway that their identifiers have in BiGG, VMH, KEGG or MetaCyc, so a group may be only a fragment of its pathway.

- GSH + Formaldehyde <-> S-(Hydroxymethyl)glutathione in the cytosol. S-(hydroxymethyl)glutathione synthase (EC 4.4.1.22), no gene assigned.
- ATP + D-fructose-6-phosphate -> ADP + H+ + D-fructose-1,6-bisphosphate in the cytosol. ATP:D-fructose-6-phosphate 1-phosphotransferase (EC 2.7.1.11), encoded by ENSB:9rCgKqY3OyRVym3.
- H2O + D-fructose-1,6-bisphosphate -> Phosphate + D-fructose-6-phosphate in the cytosol. D-Fructose-1,6-bisphosphate 1-phosphohydrolase (EC 3.1.3.11), encoded by ENSB:uqDUjwIaRWkdW40.
- D-fructose-1,6-bisphosphate <-> Glycerone-phosphate + Glyceraldehyde3-phosphate in the cytosol. D-fructose-1,6-bisphosphate D-glyceraldehyde-3-phosphate-lyase (glycerone-phosphate-forming) (EC 4.1.2.13), encoded by ENSB:MwjzgYxbgazVVAl or ENSB:c4bqOgAZWFLdmYS.

Genes: ENSB:9rCgKqY3OyRVym3, ENSB:uqDUjwIaRWkdW40, ENSB:MwjzgYxbgazVVAl, ENSB:c4bqOgAZWFLdmYS